Gallimonas_sp944367465_corn_gapFilled_adapted (ParkinsonLab/Chicken_microbiome): butanol and isobutanol biosynthesis (engineered)
Organism: an organism or community that the file does not name
5 reactions and 4 genes.

reaction | equation | compartment | EC | gene rule | PMID
(2R,3S)-3-methylmalate:NAD+ oxidoreductase | NAD + D-erythro-3-Methylmalate → CO2 + NADH + 2-Oxobutyrate | cytosol | 1.1.1.85 | k141_1045_3988_5061 | -
Glycerol:NAD+ oxidoreductase | NAD + Glycerol ⇌ H+ + NADH + D-Glyceraldehyde | cytosol | 1.1.1.21, 1.1.1.139 | k141_272_953_3535 or k141_362_1082_270 | -
Propane-1,3-diol:NAD+ 1-oxidoreductase | H+ + NADH + Propanal ⇌ NAD + Optal | cytosol | 1.1.1.202 | k141_104_2470_3609 or k141_272_953_3535 | -
3-Isopropylmalate:NAD+ oxidoreductase | NAD + 3-Isopropylmalate ⇌ H+ + NADH + 2-isopropyl-3-oxosuccinate | cytosol | 1.1.1.85 | k141_1045_3988_5061 | -
3-isopropylmalate dehydrogenase | NAD + 3-Isopropylmalate → CO2 + NADH + 4MOP | cytosol | 1.1.1.85 | k141_1045_3988_5061 | -

Genes: k141_1045_3988_5061, k141_272_953_3535, k141_362_1082_270, k141_104_2470_3609